Pyruvate metabolism in Streptococcus pneumoniae GA40183
Subsystem of AGORA2 Streptococcus pneumoniae GA40183, a genome-scale metabolic model of Streptococcus pneumoniae GA40183, version 2.01. It holds 15 reactions and 18 genes.

1. acetaldehyde dehydrogenase (acetylating), EC 1.2.1.10
   Acetaldehyde + CoA + NAD+ ⇌ Acetyl-CoA + H+ + NADH  (cytosol)
   Genes: CN55_RS12815
   MetaNetX MNXR353

2. Acetyl-CoA:carbon-dioxide ligase (ADP-forming), EC 6.4.1.2
   Acetyl-CoA + Carboxybiotin-carboxyl-carrier protein → Holocarboxylase (biotin covalent bound to Lys residue of apoC) + Malonyl-CoA  (cytosol)
   Genes: CN55_RS05370 and CN55_RS05365
   MetaNetX MNXR48676

3. phosphotransacetylase, EC 2.3.1.8
   Acetyl-CoA + phosphate ⇌ Acetyl phosphate + CoA  (cytosol)
   Genes: CN55_RS10720
   MetaNetX MNXR4502

4. acetate kinase, EC 2.7.2.1
   Acetate + ATP ⇌ Acetyl phosphate + ADP  (cytosol)
   Genes: CN55_RS12900
   MetaNetX MNXR390

5. alcohol dehydrogenase (glycerol), EC 1.1.1.1
   D-Glyceraldehyde + H+ + NADH ⇌ Glycerol + NAD+  (cytosol)
   Genes: CN55_RS12815 or CN55_RS04510 or CN55_RS10300
   MetaNetX MNXR68334

6. Lactaldehyde Dehydrogenase, EC 1.2.1.22
   H2O + (S)-lactaldehyde + NAD+ → 2 H+ + L-lactate + NADH  (cytosol)
   Genes: CN55_RS13560
   Rhea 14280; KEGG R01446; MetaNetX MNXR101018

7. L-Lactate dehydrogenase, irreversible
   2 Ferricytochrome c + L-lactate → 2 Ferrocytochrome C + 2 H+ + Pyruvate  (cytosol)
   Genes: CN55_RS11170

8. pyruvate formate lyase, EC 2.3.1.54
   CoA + Pyruvate → Acetyl-CoA + Formate  (cytosol)
   Genes: (CN55_RS04350 or CN55_RS05505) or (CN55_RS04320 or CN55_RS12505)
   MetaNetX MNXR4175

9. pyruvate oxidase, EC 1.2.3.3
   H+ + O2 + phosphate + Pyruvate → Acetyl phosphate + CO2 + Hydrogen peroxide  (cytosol)
   Genes: CN55_RS06700
   MetaNetX MNXR4372

10. L-Lactate dehydrogenase (ubiquinone), EC 1.1.2.3
   L-lactate + Ubiquinone-8 → Pyruvate + Ubiquinol-8  (cytosol)
   Genes: CN55_RS11170
   MetaNetX MNXR55668

11. L-Lactate dehydrogenase (menaquinone), EC 1.1.2.3
   L-lactate + Menaquinone 8 → Menaquinol 8 + Pyruvate  (cytosol)
   Genes: CN55_RS11170
   MetaNetX MNXR69304

12. phosphoenolpyruvate carboxylase, reversible, EC 4.1.1.31
   H+ + Oxaloacetate + phosphate ⇌ CO2 + H2O + Phosphoenolpyruvate  (cytosol)
   Genes: CN55_RS10575
   MetaNetX MNXR4381

13. Dihydroxyacetone phosphotransferase, EC 2.7.1.121
   glycerone + Phosphoenolpyruvate → Dihydroxyacetone phosphate + Pyruvate  (cytosol)
   Genes: CN55_RS10990 or CN55_RS10990
   MetaNetX MNXR1539

14. Hydroxyacylglutathione Hydrolase, EC 3.1.2.6
   H2O + (R)-S-lactoylglutathionate(1-) → Reduced glutathione + H+ + D-lactate  (cytosol)
   Genes: CN55_RS09285
   Rhea 25248; KEGG R01736; MetaNetX MNXR100353

15. Lactoylglutathione Lyase, EC 4.4.1.5
   Reduced glutathione + methylglyoxal → (R)-S-lactoylglutathionate(1-)  (cytosol)
   Genes: CN55_RS07605
   Rhea 19072; KEGG R02530; MetaNetX MNXR100355

Genes: CN55_RS12815, CN55_RS05370, CN55_RS05365, CN55_RS12900, CN55_RS04510, CN55_RS10300, CN55_RS10990, CN55_RS09285, CN55_RS13560, CN55_RS07605, CN55_RS11170, CN55_RS04350, CN55_RS05505, CN55_RS04320, CN55_RS12505, CN55_RS10575, CN55_RS10720, CN55_RS06700